Nucleotide Salvage Pathway in an organism or community that the file does not name
Subsystem of GEM_coregenes_L_reuteri_in_MRS (Wannesvb/2025_GEMS_syncom_vagina), a genome-scale metabolic model of an organism or community that the file does not name. It holds 71 reactions and 41 genes.
The model file names no subsystems; reactions are grouped by the subsystem or pathway that their identifiers have in BiGG, VMH, KEGG or MetaCyc, so a group may be only a fragment of its pathway.

reaction | equation | compartment | EC | gene rule | PMID
ADK1: Adenylate kinase | AMP + ATP <=> 2 ADP | cytosol | 2.7.4.3 | GCF_020785275_1_ASM2078527v1_protein_faa_WP_003674878_1 | -
ADK3: Adentylate kinase (GTP) | AMP + GTP <=> ADP + GDP | cytosol | 2.7.4.10, 2.7.4.4 | GCF_020785275_1_ASM2078527v1_protein_faa_WP_003674878_1 | -
ADK4: Adentylate kinase (ITP) | AMP + ITP <=> ADP + IDP | cytosol | - | GCF_020785275_1_ASM2078527v1_protein_faa_WP_003674878_1 | -
ADNCYC: Adenylate cyclase | ATP => CAMP + Diphosphate | cytosol | 4.6.1.1 | GCF_001703865_1_ASM170386v1_protein_faa_WP_065867603_1 | -
PDE1: 3',5'-cyclic-nucleotide phosphodiesterase | CAMP + H2O => AMP + H+ | cytosol | 3.1.4.17, 3.1.4.53 | GCF_000758185_1_LTH5448_protein_faa_WP_019254228_1 | -
ADPRDP: ADPribose diphosphatase | ADPribose + H2O => AMP + 2 H+ + Alpha-D-Ribose 5-phosphate | cytosol | 3.6.1.13 | GCF_003174935_1_ASM317493v1_protein_faa_WP_003666776_1 or GCF_020785305_1_ASM2078530v1_protein_faa_WP_229268037_1 | -
CSND: Cytosine deaminase | Cytosine + H2O + H+ => Ammonium + Uracil | cytosol | 3.5.4.1 | GCF_002027295_1_ASM202729v1_protein_faa_WP_003667373_1 or GCF_020784845_1_ASM2078484v1_protein_faa_WP_003674654_1 | -
DURIPP: Deoxyuridine phosphorylase | Deoxyuridine + Phosphate <=> 2-Deoxy-D-ribose 1-phosphate + Uracil | cytosol | 2.4.2.1, 2.4.2.2, 2.4.2.3, 2.4.2.4 | GCF_000160715_1_ASM16071v1_protein_faa_WP_003669681_1 or GCF_020784355_1_ASM2078435v1_protein_faa_WP_182579166_1 | -
PUNP2: Purine-nucleoside phosphorylase (Deoxyadenosine) | Deoxyadenosine + Phosphate <=> 2-Deoxy-D-ribose 1-phosphate + Adenine | cytosol | 2.4.2.1 | GCF_020784355_1_ASM2078435v1_protein_faa_WP_182579166_1 | -
PUNP4: Purine-nucleoside phosphorylase (Deoxyguanosine) | Deoxyguanosine + Phosphate <=> 2-Deoxy-D-ribose 1-phosphate + Guanine | cytosol | 2.4.2.1, 2.4.2.4 | GCF_020784355_1_ASM2078435v1_protein_faa_WP_182579166_1 | -
PUNP6: Purine-nucleoside phosphorylase (Deoxyinosine) | Deoxyinosine + Phosphate <=> 2-Deoxy-D-ribose 1-phosphate + Hypoxanthine | cytosol | 2.4.2.1, 2.4.2.4 | GCF_020784355_1_ASM2078435v1_protein_faa_WP_182579166_1 | -
TMDPP: Thymidine phosphorylase | Phosphate + Thymidine <=> 2-Deoxy-D-ribose 1-phosphate + Thymine | cytosol | 2.4.2.2, 2.4.2.4 | GCF_000160715_1_ASM16071v1_protein_faa_WP_003669681_1 | -
HXPRT: Hypoxanthine phosphoribosyltransferase (Hypoxanthine) | Hypoxanthine + 5-Phospho-alpha-D-ribose 1-diphosphate => IMP + Diphosphate | cytosol | 2.4.2.8 | GCF_020785305_1_ASM2078530v1_protein_faa_WP_003665656_1 | -
PUNP5: Purine-nucleoside phosphorylase (Inosine) | Inosine + Phosphate <=> Hypoxanthine + Alpha-D-Ribose 1-phosphate | cytosol | 2.4.2.1, 2.4.2.15 | GCF_020784355_1_ASM2078435v1_protein_faa_WP_182579166_1 | -
PUNP1: Purine-nucleoside phosphorylase (Adenosine) | Adenosine + Phosphate <=> Adenine + Alpha-D-Ribose 1-phosphate | cytosol | 2.4.2.1 | GCF_020784355_1_ASM2078435v1_protein_faa_WP_182579166_1 | -
ADPT: Adenine phosphoribosyltransferase | Adenine + 5-Phospho-alpha-D-ribose 1-diphosphate => AMP + Diphosphate | cytosol | 2.4.2.7, 2.4.2.8 | GCF_021165875_1_ASM2116587v1_protein_faa_WP_003667193_1 | -
PUNP3: Purine-nucleoside phosphorylase (Guanosine) | Guanosine + Phosphate <=> Guanine + Alpha-D-Ribose 1-phosphate | cytosol | 2.4.2.1, 2.4.2.15 | GCF_020784355_1_ASM2078435v1_protein_faa_WP_182579166_1 | -
GUAPRT: Guanine phosphoribosyltransferase | Guanine + 5-Phospho-alpha-D-ribose 1-diphosphate => GMP + Diphosphate | cytosol | 2.4.2.22, 2.4.2.7, 2.4.2.8 | GCF_020785305_1_ASM2078530v1_protein_faa_WP_003665656_1 | -
GK1: Guanylate kinase (GMP:ATP) | ATP + GMP <=> ADP + GDP | cytosol | 2.7.4.8 | GCF_001705505_1_ASM170550v1_protein_faa_WP_003663856_1 or GCF_020785185_1_ASM2078518v1_protein_faa_WP_229268411_1 | -
PUNP7: Purine-nucleoside phosphorylase (Xanthosine) | Phosphate + Xanthosine <=> Alpha-D-Ribose 1-phosphate + Xanthine | cytosol | 2.4.2.-, 2.4.2.1 | GCF_020784355_1_ASM2078435v1_protein_faa_WP_182579166_1 | -
PYNP2r: Pyrimidine-nucleoside phosphorylase (uracil) | Phosphate + Uridine <=> Alpha-D-Ribose 1-phosphate + Uracil | cytosol | 2.4.2.2, 2.4.2.3 | GCF_000160715_1_ASM16071v1_protein_faa_WP_003669681_1 | -
UPPRT: Uracil phosphoribosyltransferase | 5-Phospho-alpha-D-ribose 1-diphosphate + Uracil => Diphosphate + UMP | cytosol | 2.4.2.9 | GCF_000016825_1_ASM1682v1_protein_faa_WP_003676152_1 or GCF_020785075_1_ASM2078507v1_protein_faa_WP_003670286_1 | -
UMPK: UMP kinase | ATP + UMP <=> ADP + UDP | cytosol | 2.7.4.14, 2.7.4.22, 2.7.4.4 | GCF_002888655_1_ASM288865v1_protein_faa_WP_003668107_1 or GCF_019061135_1_ASM1906113v1_protein_faa_WP_003666862_1 | -
XPPT: Xanthine phosphoribosyltransferase | 5-Phospho-alpha-D-ribose 1-diphosphate + Xanthine => Diphosphate + Xanthosine 5'-phosphate | cytosol | 2.4.2.22, 2.4.2.8 | GCF_000016825_1_ASM1682v1_protein_faa_WP_003668766_1 | -
CYTDK1: ATP:cytidine 5'-phosphotransferase | ATP + Cytidine => ADP + CMP + H+ | cytosol | 2.7.1.213, 2.7.1.48 | GCF_000410995_1_ASM41099v1_protein_faa_WP_003668449_1 | -
CYTDK2: Cytidine kinase (GTP) | Cytidine + GTP => CMP + GDP + H+ | cytosol | 2.7.1.213, 2.7.1.48 | GCF_000410995_1_ASM41099v1_protein_faa_WP_003668449_1 | -
CYTK1: Cytidylate kinase (CMP) | ATP + CMP <=> ADP + CDP | cytosol | 2.7.4.14, 2.7.4.25 | GCF_002888655_1_ASM288865v1_protein_faa_WP_003668107_1 | -
NDPK3: Nucleoside-diphosphate kinase (ATP:CDP) | ATP + CDP <=> ADP + CTP | cytosol | 2.7.4.6 | GCA_002128515_1_ASM212851v1_protein_faa_OTA48578_1 or GCF_910574795_1_MGBC000117_protein_faa_WP_003665559_1 | -
NTP5: Nucleoside-triphosphatase (CTP) | CTP + H2O => CDP + H+ + Phosphate | cytosol | 3.6.1.15, 3.6.1.5 | GCF_020785275_1_ASM2078527v1_protein_faa_WP_003675745_1 | -
PYK4: Pyruvate kinase(4) | CDP + H+ + Phosphoenolpyruvate => CTP + Pyruvate | cytosol | 2.7.1.40 | GCA_002128515_1_ASM212851v1_protein_faa_OTA48578_1 | -
NTPP4: Nucleoside triphosphate pyrophosphorylase (ctp) | CTP + H2O => CMP + H+ + Diphosphate | cytosol | 3.6.1.65, 3.6.1.8, 3.6.1.9 | GCF_003175025_1_ASM317502v1_protein_faa_WP_003666985_1 | -
RNTR3: Ribonucleoside triphosphate reductase  CTP | CTP + Reduced thioredoxin => DCTP + H2O + Oxidized thioredoxin | cytosol | 1.17.4.2 | GCF_001688685_2_ASM168868v2_protein_faa_WP_065533170_1 or GCF_002128745_1_ASM212874v1_protein_faa_WP_003664939_1 or GCF_012843635_1_ASM1284363v1_protein_faa_WP_003664132_1 or GCF_020023775_1_ASM2002377v1_protein_faa_WP_003668567_1 | -
NDPK7: Nucleoside-diphosphate kinase (ATP:dCDP) | ATP + DCDP <=> ADP + DCTP | cytosol | 2.7.4.6 | GCF_910574795_1_MGBC000117_protein_faa_WP_003665559_1 | -
NTPP3: Nucleoside triphosphate pyrophosphorylase (dctp) | DCTP + H2O => DCMP + H+ + Diphosphate | cytosol | 3.6.1.12, 3.6.1.65, 3.6.1.9 | GCF_003175025_1_ASM317502v1_protein_faa_WP_003666985_1 | -
CYTK2: Cytidylate kinase (dCMP) | ATP + DCMP <=> ADP + DCDP | cytosol | 2.7.4.13, 2.7.4.14, 2.7.4.25 | GCF_002888655_1_ASM288865v1_protein_faa_WP_003668107_1 | -
RNDR3: Ribonucleoside-diphosphate reductase (CDP) | CDP + Reduced thioredoxin => DCDP + H2O + Oxidized thioredoxin | cytosol | 1.17.4.1 | GCF_012843635_1_ASM1284363v1_protein_faa_WP_003664132_1 or (GCF_003061685_1_ASM306168v1_protein_faa_WP_003667369_1 and GCF_020784715_1_ASM2078471v1_protein_faa_WP_003676331_1) | -
DURIK1: Deoxyuridine kinase (ATP:Deoxyuridine) | ATP + Deoxyuridine => ADP + DUMP + H+ | cytosol | 2.7.1.145, 2.7.1.21 | GCF_023896335_1_ASM2389633v1_protein_faa_WP_003667548_1 | -
TMDS: Thymidylate synthase | DUMP + 5,10-Methylenetetrahydrofolate => 7,8-Dihydrofolate + DTMP | cytosol | 2.1.1.45 | GCF_003061685_1_ASM306168v1_protein_faa_WP_003668102_1 | -
DTMPK: DTMP kinase | ATP + DTMP <=> ADP + DTDP | cytosol | 2.7.4.12, 2.7.4.13, 2.7.4.9 | GCF_020784605_1_ASM2078460v1_protein_faa_WP_229280375_1 | -
NDPK4: Nucleoside-diphosphate kinase (ATP:dTDP) | ATP + DTDP <=> ADP + DTTP | cytosol | 2.7.4.6 | GCF_910574795_1_MGBC000117_protein_faa_WP_003665559_1 | -
NTPP7: Nucleoside triphosphate pyrophosphorylase (dttp) | DTTP + H2O => DTMP + H+ + Diphosphate | cytosol | 3.6.1.19, 3.6.1.9 | GCF_003175025_1_ASM317502v1_protein_faa_WP_003666985_1 | -
URIDK2r: Uridylate kinase (dUMP) | ATP + DUMP <=> ADP + DUDP | cytosol | 2.7.4.13, 2.7.4.4, 2.7.4.9 | GCF_019061135_1_ASM1906113v1_protein_faa_WP_003666862_1 or GCF_020784605_1_ASM2078460v1_protein_faa_WP_229280375_1 | -
NDPK6: Nucleoside-diphosphate kinase (ATP:dUDP) | ATP + DUDP <=> ADP + DUTP | cytosol | 2.7.4.6 | GCF_910574795_1_MGBC000117_protein_faa_WP_003665559_1 | -
DUTPDP: DUTP diphosphatase | DUTP + H2O => DUMP + H+ + Diphosphate | cytosol | 3.6.1.-, 3.6.1.23, 3.6.1.9 | GCF_003175025_1_ASM317502v1_protein_faa_WP_003666985_1 or GCF_020023755_1_ASM2002375v1_protein_faa_WP_003667334_1 | -
INSH: Inosine hydrolase | H2O + Inosine => Hypoxanthine + D-Ribose | cytosol | 3.2.2.1, 3.2.2.2, 3.2.2.8 | GCF_007633215_1_ASM763321v1_protein_faa_WP_003669659_1 or GCF_020785215_1_ASM2078521v1_protein_faa_WP_003675066_1 | -
NDPK1: Nucleoside-diphosphate kinase (ATP:GDP) | ATP + GDP <=> ADP + GTP | cytosol | 2.7.4.6 | GCA_002128515_1_ASM212851v1_protein_faa_OTA48578_1 or GCF_910574795_1_MGBC000117_protein_faa_WP_003665559_1 | -
NDPK2: Nucleoside-diphosphate kinase (ATP:UDP) | ATP + UDP <=> ADP + UTP | cytosol | 2.7.4.6 | GCF_910574795_1_MGBC000117_protein_faa_WP_003665559_1 | -
NTPP8: Nucleoside triphosphate pyrophosphorylase (utp) | H2O + UTP => H+ + Diphosphate + UMP | cytosol | 3.6.1.8, 3.6.1.9 | GCF_003175025_1_ASM317502v1_protein_faa_WP_003666985_1 | -
RNTR4: Ribonucleoside triphosphate reductase  UTP | Reduced thioredoxin + UTP => DUTP + H2O + Oxidized thioredoxin | cytosol | 1.17.4.2 | GCF_001688685_2_ASM168868v2_protein_faa_WP_065533170_1 or GCF_002128745_1_ASM212874v1_protein_faa_WP_003664939_1 or GCF_012843635_1_ASM1284363v1_protein_faa_WP_003664132_1 or GCF_020023775_1_ASM2002377v1_protein_faa_WP_003668567_1 | -
NNATr: Nicotinate-nucleotide adenylyltransferase | ATP + H+ + Nicotinate D-ribonucleotide <=> Deamino-NAD+ + Diphosphate | cytosol | 2.7.7.1, 2.7.7.18 | GCF_000016825_1_ASM1682v1_protein_faa_WP_011953511_1 | -
NTD7: 5'-nucleotidase (AMP) | AMP + H2O => Adenosine + Phosphate | cytosol | 3.1.3.5 | GCF_020785275_1_ASM2078527v1_protein_faa_WP_003675745_1 | -
NTP3: Nucleoside-triphosphatase (GTP) | GTP + H2O => GDP + H+ + Phosphate | cytosol | 3.6.1.15, 3.6.1.5, 3.6.5.1, 3.6.5.2, 3.6.5.3, 3.6.5.4, 3.6.5.5, 3.6.5.6 | GCF_022586935_1_ASM2258693v1_protein_faa_WP_003674892_1 or GCF_022586935_1_ASM2258693v1_protein_faa_WP_241545229_1 or GCF_024652885_1_ASM2465288v1_protein_faa_WP_219285599_1 or (GCF_003174815_1_ASM317481v1_protein_faa_WP_109883617_1 and GCF_003175075_1_ASM317507v1_protein_faa_WP_003666836_1 and GCF_022586935_1_ASM2258693v1_protein_faa_WP_003674892_1) | -
NTPP2: Nucleoside triphosphate pyrophosphorylase (gtp) | GTP + H2O => GMP + H+ + Diphosphate | cytosol | 3.6.1.-, 3.6.1.8, 3.6.1.9 | GCF_003175025_1_ASM317502v1_protein_faa_WP_003666985_1 | -
NTPP6: Nucleoside triphosphate pyrophosphorylase (atp) | ATP + H2O => AMP + H+ + Diphosphate | cytosol | 3.6.1.8, 3.6.1.9 | GCF_003175025_1_ASM317502v1_protein_faa_WP_003666985_1 | -
PYK2: Pyruvate kinase(2) | H+ + Phosphoenolpyruvate + UDP => Pyruvate + UTP | cytosol | 2.7.1.40 | GCA_002128515_1_ASM212851v1_protein_faa_OTA48578_1 | -
PYK3: Pyruvate kinase(3) | GDP + H+ + Phosphoenolpyruvate => GTP + Pyruvate | cytosol | 2.7.1.40 | GCA_002128515_1_ASM212851v1_protein_faa_OTA48578_1 | -
RNDR1: Ribonucleoside-diphosphate reductase (ADP) | ADP + Reduced thioredoxin => DADP + H2O + Oxidized thioredoxin | cytosol | 1.17.4.1 | GCF_012843635_1_ASM1284363v1_protein_faa_WP_003664132_1 or (GCF_003061685_1_ASM306168v1_protein_faa_WP_003667369_1 and GCF_020784715_1_ASM2078471v1_protein_faa_WP_003676331_1) | -
DADK: Deoxyadenylate kinase | ATP + DAMP <=> ADP + DADP | cytosol | 2.7.4.11, 2.7.4.13, 2.7.4.3 | GCF_020785275_1_ASM2078527v1_protein_faa_WP_003674878_1 | -
NDPK8: Nucleoside-diphosphate kinase (ATP:dADP) | ATP + DADP <=> ADP + DATP | cytosol | 2.7.4.6 | GCF_910574795_1_MGBC000117_protein_faa_WP_003665559_1 | -
NTPP5: Nucleoside triphosphate pyrophosphorylase (datp) | DATP + H2O => DAMP + H+ + Diphosphate | cytosol | 3.6.1.19, 3.6.1.9 | GCF_003175025_1_ASM317502v1_protein_faa_WP_003666985_1 | -
RNDR2: Ribonucleoside-diphosphate reductase (GDP) | GDP + Reduced thioredoxin => DGDP + H2O + Oxidized thioredoxin | cytosol | 1.17.4.1 | GCF_012843635_1_ASM1284363v1_protein_faa_WP_003664132_1 or (GCF_003061685_1_ASM306168v1_protein_faa_WP_003667369_1 and GCF_020784715_1_ASM2078471v1_protein_faa_WP_003676331_1) | -
DGK1: Deoxyguanylate kinase (dGMP:ATP) | ATP + DGMP <=> ADP + DGDP | cytosol | 2.7.4.12, 2.7.4.13, 2.7.4.8 | GCF_020785185_1_ASM2078518v1_protein_faa_WP_229268411_1 | -
NDPK5: Nucleoside-diphosphate kinase (ATP:dGDP) | ATP + DGDP <=> ADP + DGTP | cytosol | 2.7.4.6 | GCF_910574795_1_MGBC000117_protein_faa_WP_003665559_1 | -
NTPP1: Nucleoside triphosphate pyrophosphorylase (dgtp) | DGTP + H2O => DGMP + H+ + Diphosphate | cytosol | 3.6.1.-, 3.6.1.19, 3.6.1.9 | GCF_003175025_1_ASM317502v1_protein_faa_WP_003666985_1 | -
RNDR4: Ribonucleoside-diphosphate reductase (UDP) | Reduced thioredoxin + UDP => DUDP + H2O + Oxidized thioredoxin | cytosol | 1.17.4.1 | GCF_012843635_1_ASM1284363v1_protein_faa_WP_003664132_1 or (GCF_003061685_1_ASM306168v1_protein_faa_WP_003667369_1 and GCF_020784715_1_ASM2078471v1_protein_faa_WP_003676331_1) | -
RNTR1: Ribonucleoside triphosphate reductase  ATP | ATP + Reduced thioredoxin => DATP + H2O + Oxidized thioredoxin | cytosol | 1.17.4.2 | GCF_001688685_2_ASM168868v2_protein_faa_WP_065533170_1 or GCF_002128745_1_ASM212874v1_protein_faa_WP_003664939_1 or GCF_012843635_1_ASM1284363v1_protein_faa_WP_003664132_1 or GCF_020023775_1_ASM2002377v1_protein_faa_WP_003668567_1 | -
RNTR2: Ribonucleoside triphosphate reductase  GTP | GTP + Reduced thioredoxin => DGTP + H2O + Oxidized thioredoxin | cytosol | 1.17.4.2 | GCF_001688685_2_ASM168868v2_protein_faa_WP_065533170_1 or GCF_002128745_1_ASM212874v1_protein_faa_WP_003664939_1 or GCF_012843635_1_ASM1284363v1_protein_faa_WP_003664132_1 or GCF_020023775_1_ASM2002377v1_protein_faa_WP_003668567_1 | -
TMDK1: Thymidine kinase (ATP:thymidine) | ATP + Thymidine => ADP + DTMP + H+ | cytosol | 2.7.1.145, 2.7.1.21 | GCF_023896335_1_ASM2389633v1_protein_faa_WP_003667548_1 | -
URIK1: Uridine kinase  ATPUridine | ATP + Uridine => ADP + H+ + UMP | cytosol | 2.7.1.213, 2.7.1.48 | GCF_000410995_1_ASM41099v1_protein_faa_WP_003668449_1 | -
URIK2: Uridine kinase (GTP:Uridine) | GTP + Uridine => GDP + H+ + UMP | cytosol | 2.7.1.48 | GCF_000410995_1_ASM41099v1_protein_faa_WP_003668449_1 | -
XTSNH: Xanthosine hydrolase | H2O + Xanthosine => D-Ribose + Xanthine | cytosol | 3.2.2.1 | GCF_007633215_1_ASM763321v1_protein_faa_WP_003669659_1 or GCF_020785215_1_ASM2078521v1_protein_faa_WP_003675066_1 | -

Genes: GCF_020785275_1_ASM2078527v1_protein_faa_WP_003674878_1, GCF_001703865_1_ASM170386v1_protein_faa_WP_065867603_1, GCF_003174935_1_ASM317493v1_protein_faa_WP_003666776_1, GCF_020785305_1_ASM2078530v1_protein_faa_WP_229268037_1, GCF_021165875_1_ASM2116587v1_protein_faa_WP_003667193_1, GCF_002027295_1_ASM202729v1_protein_faa_WP_003667373_1, GCF_020784845_1_ASM2078484v1_protein_faa_WP_003674654_1, GCF_000410995_1_ASM41099v1_protein_faa_WP_003668449_1, GCF_002888655_1_ASM288865v1_protein_faa_WP_003668107_1, GCF_020785185_1_ASM2078518v1_protein_faa_WP_229268411_1, GCF_020784605_1_ASM2078460v1_protein_faa_WP_229280375_1, GCF_023896335_1_ASM2389633v1_protein_faa_WP_003667548_1, GCF_000160715_1_ASM16071v1_protein_faa_WP_003669681_1, GCF_020784355_1_ASM2078435v1_protein_faa_WP_182579166_1, GCF_003175025_1_ASM317502v1_protein_faa_WP_003666985_1, GCF_020023755_1_ASM2002375v1_protein_faa_WP_003667334_1, GCF_001705505_1_ASM170550v1_protein_faa_WP_003663856_1, GCF_020785305_1_ASM2078530v1_protein_faa_WP_003665656_1, GCF_007633215_1_ASM763321v1_protein_faa_WP_003669659_1, GCF_020785215_1_ASM2078521v1_protein_faa_WP_003675066_1, GCA_002128515_1_ASM212851v1_protein_faa_OTA48578_1, GCF_910574795_1_MGBC000117_protein_faa_WP_003665559_1, GCF_000016825_1_ASM1682v1_protein_faa_WP_011953511_1, GCF_020785275_1_ASM2078527v1_protein_faa_WP_003675745_1, GCF_022586935_1_ASM2258693v1_protein_faa_WP_003674892_1, GCF_022586935_1_ASM2258693v1_protein_faa_WP_241545229_1, GCF_024652885_1_ASM2465288v1_protein_faa_WP_219285599_1, GCF_003174815_1_ASM317481v1_protein_faa_WP_109883617_1, GCF_003175075_1_ASM317507v1_protein_faa_WP_003666836_1, GCF_000758185_1_LTH5448_protein_faa_WP_019254228_1, GCF_012843635_1_ASM1284363v1_protein_faa_WP_003664132_1, GCF_003061685_1_ASM306168v1_protein_faa_WP_003667369_1, GCF_020784715_1_ASM2078471v1_protein_faa_WP_003676331_1, GCF_001688685_2_ASM168868v2_protein_faa_WP_065533170_1, GCF_002128745_1_ASM212874v1_protein_faa_WP_003664939_1, GCF_020023775_1_ASM2002377v1_protein_faa_WP_003668567_1, GCF_003061685_1_ASM306168v1_protein_faa_WP_003668102_1, GCF_019061135_1_ASM1906113v1_protein_faa_WP_003666862_1, GCF_000016825_1_ASM1682v1_protein_faa_WP_003676152_1, GCF_020785075_1_ASM2078507v1_protein_faa_WP_003670286_1, GCF_000016825_1_ASM1682v1_protein_faa_WP_003668766_1